One subsystem of AGORA2 Streptococcus agalactiae BSU247, a genome-scale metabolic model of Streptococcus agalactiae BSU247, version 2.01: 22 reactions and 20 genes.

reaction | equation | compartment | EC | gene rule | PMID
Carbamoyl-Phosphate Synthase (Glutamine-Hydrolysing) | 2 ATP + L-glutamine + H2O + Bicarbonate => 2 ADP + Carbamoyl phosphate + L-glutamate + 2 H+ + phosphate | cytosol | 6.3.5.5 | 1154827.3.1963_1.peg or 1154827.3.1964_4.peg or 1154827.3.453_4.peg or 1154827.3.454_1.peg | -
aspartate carbamoyltransferase | L-aspartate + Carbamoyl phosphate => N-Carbamoyl-L-aspartate + H+ + phosphate | cytosol | 2.1.3.2 | 1154827.3.1965_5.peg | -
Dihydroorotase | (S)-dihydroorotate + H2O <=> N-Carbamoyl-L-aspartate + H+ | cytosol | 3.5.2.3 | 1154827.3.1170_6.peg or 1154827.3.1966_6.peg | -
CTP Synthase (Glutamine) | ATP + L-glutamine + H2O + UTP => ADP + CTP + L-glutamate + 2 H+ + phosphate | cytosol | 6.3.4.2 | 1154827.3.826_19.peg | -
Fumarate dependent DHORD | (S)-dihydroorotate + Fumarate => Orotate + Succinate | cytosol | 1.3.98.1 | 1154827.3.185_9.peg | -
Orotidine-5-phosphate pyrophosphate phosphoribosyltransferase | Orotate + 5-Phospho-alpha-D-ribose 1-diphosphate => Orotidine 5-phosphate + Diphosphate | cytosol | 2.4.2.10 | 1154827.3.1967_13.peg | -
Orotidine-5-Phosphate Decarboxylase | H+ + Orotidine 5-phosphate => CO2 + UMP | cytosol | 4.1.1.23 | 1154827.3.1968_14.peg | -
Uridine Kinase (ATP:Uridine) | ATP + Uridine => ADP + H+ + UMP | cytosol | 2.7.1.213, 2.7.1.48 | SAG0099_RS112825 or udk [WP_001227823.1] | -
cytidine kinase (dCTP:Cytidine) | Cytidine + dCTP => CMP + dCDP + H+ | cytosol | 2.7.1.48 | SAG0099_RS112825 | -
cytidine kinase (dUTP:Cytidine) | Cytidine + dUTP => CMP + dUDP + H+ | cytosol | 2.7.1.48 | SAG0099_RS112825 | -
cytidine kinase (dATP:Cytidine) | Cytidine + dATP => CMP + dADP + H+ | cytosol | 2.7.1.48 | SAG0099_RS112825 | -
cytidine kinase (dGTP:Cytidine) | Cytidine + dGTP => CMP + dGDP + H+ | cytosol | 2.7.1.48 | SAG0099_RS112825 | -
cytidine kinase (dTTP:Cytidine) | Cytidine + dTTP => CMP + dTDP + H+ | cytosol | 2.7.1.48 | SAG0099_RS112825 | -
uridine kinase (GTP:Uridine) | GTP + Uridine => GDP + H+ + UMP | cytosol | 2.7.1.48 | SAG0099_RS112825 or udk [WP_001227823.1] | -
uridine kinase (ITP:Uridine) | ITP(3-) + Uridine => H+ + IDP(3-) + UMP | cytosol | 2.7.1.48 | SAG0099_RS112825 or udk [WP_001227823.1] | -
uridine kinase (UTP:Uridine) | Uridine + UTP => H+ + UDP + UMP | cytosol | 2.7.1.48 | SAG0099_RS112825 | -
uridine kinase (dCTP:Uridine) | dCTP + Uridine => dCDP + H+ + UMP | cytosol | 2.7.1.48 | SAG0099_RS112825 | -
uridine kinase (dUTP:Uridine) | dUTP + Uridine => dUDP + H+ + UMP | cytosol | 2.7.1.48 | SAG0099_RS112825 | -
uridine kinase (dATP:Uridine) | dATP + Uridine => dADP + H+ + UMP | cytosol | 2.7.1.48 | SAG0099_RS112825 | -
uridine kinase (dGTP:Uridine) | dGTP + Uridine => dGDP + H+ + UMP | cytosol | 2.7.1.48 | SAG0099_RS112825 | -
uridine kinase (dTTP:Uridine) | dTTP + Uridine => dTDP + H+ + UMP | cytosol | 2.7.1.48 | SAG0099_RS112825 | -
yUMP synthetase | alpha-D-Ribose 5-phosphate + uracil <=> H2O + Pseudouridine 5-phosphate | cytosol | 4.2.1.70 | (SAG0099_RS112110 and SAG0099_RS116865) or (unknown gene and (SAG0099_RS114545 or SAG0099_RS112945) and (SAG0099_RS114955 or WP_001222207.1) and unknown gene and SAG0099_RS118710 and unknown gene) | -

Subsystem: Pyrimidine synthesis